Kineococcus radiotolerans SRS30216 SEED model (ModelSEED/ProjectNotebooks): Proline, 4-hydroxyproline uptake and utilization
Organism: Kineococcus radiotolerans SRS30216 = ATCC BAA-149
3 reactions and 2 genes.

reaction | equation | compartment | EC | gene rule | PMID
L-Glutamate 5-semialdehyde:NAD+ oxidoreductase | H2O + NAD + L-Glutamate5-semialdehyde <-> NADH + L-Glutamate + 2 H+ | cytosol | 1.5.1.12 | peg.3775 | -
trans-4-Hydroxy-L-proline:NAD+ oxidoreductase | FAD + trans-4-Hydroxy-L-proline <-> FADH2 + 3-Hydroxy-L-1-pyrroline-5-carboxylate | cytosol | 1.5.1.12 | peg.3776 | -
Proline dehydrogenase | FAD + L-Proline <-> FADH2 + 1-Pyrroline-5-carboxylate | cytosol | 1.5.99.8 | peg.3776 | -